Exchange/demand reaction in Enterococcus faecalis Merz151
Subsystem of AGORA2 Enterococcus faecalis Merz151, a genome-scale metabolic model of Enterococcus faecalis Merz151, version 2.01. It holds 181 reactions and 123 genes.

- ATP + H2O → ADP + H+ + phosphate in the cytosol. Demand for ATP, Cytosolic, no gene assigned. MetaNetX MNXR892.
- → DNA replication in the cytosol. DNA replication, encoded by WOE_RS17800 and unknown gene and WOE_RS03935 and WOE_RS09230 and WOE_RS11325 and WOE_RS11770 and WOE_RS17955 and WOE_RS03955 and WOE_RS11410 and unknown gene and WOE_RS16630 and WOE_RS07625 and WOE_RS03950 and WOE_RS16540 and WOE_RS15025 and WOE_RS11405 and WOE_RS11465 and (WOE_RS10485 or WOE_RS08400) and (WOE_RS04985 or WOE_RS06245 or WOE_RS03965 or WOE_RS06895 or WOE_RS06055) and WOE_RS11930 and WOE_RS03930 and WOE_RS07630 and WOE_RS11775.
- → Protein biosynthesis in the cytosol. Protein biosynthesis, encoded by WOE_RS16330 and WOE_RS04720 and WOE_RS14835 and WOE_RS04630 and WOE_RS09025 and WOE_RS13340 and WOE_RS04625 and WOE_RS14805 and WOE_RS04655 and WOE_RS08035 and unknown gene and WOE_RS15010 and WOE_RS04690 and WOE_RS08855 and WOE_RS04650 and WOE_RS17130 and WOE_RS03985 and WOE_RS14840 and WOE_RS08575 and WOE_RS04755 and WOE_RS18385 and WOE_RS16335 and WOE_RS04670 and WOE_RS04765 and WOE_RS17910 and WOE_RS03925 and WOE_RS04645 and WOE_RS04635 and WOE_RS04130 and (WOE_RS12360 or WOE_RS07155) and WOE_RS04725 and WOE_RS04745 and WOE_RS04640 and WOE_RS13005 and (WOE_RS04365 or WOE_RS03720) and WOE_RS04705 and (WOE_RS04695 or WOE_RS18320 or WOE_RS06625) and WOE_RS14880 and WOE_RS12150 and WOE_RS17670 and WOE_RS04715 and WOE_RS04600 and WOE_RS04140 and WOE_RS07650 and WOE_RS16735 and WOE_RS10990 and WOE_RS08570 and WOE_RS17695 and WOE_RS08865 and (WOE_RS14270 or WOE_RS16190) and WOE_RS04675 and WOE_RS13335 and WOE_RS04925 and WOE_RS09925 and WOE_RS04660 and WOE_RS15125 and (WOE_RS06415 or WOE_RS06630 or WOE_RS09250) and WOE_RS04900 and WOE_RS09650 and WOE_RS04750 and WOE_RS03960 and WOE_RS04700 and WOE_RS04595 and WOE_RS16325 and WOE_RS04685 and WOE_RS09655 and WOE_RS14465 and WOE_RS08645 and WOE_RS07640 and (WOE_RS16725 or WOE_RS16395 or WOE_RS06640 or WOE_RS18325) and WOE_RS04680 and WOE_RS07645 and WOE_RS04710 and WOE_RS18390 and WOE_RS04665 and WOE_RS17945 and WOE_RS03970.
- → RNA transcription in the cytosol. RNA transcription, encoded by unknown gene and WOE_RS03920 and WOE_RS13010 and WOE_RS10035 and WOE_RS10435 and unknown gene and WOE_RS17805 and WOE_RS11330 and WOE_RS04760 and WOE_RS11500 and WOE_RS18415 and WOE_RS18420 and WOE_RS10030.
Boundary reactions, cytosol, leaves the system: 2-(Hydroxymethyl)phenol; 4-Hydroxy-benzyl alcohol; 5-deoxyribose; 5-Methylthio-D-ribose; glycolaldehyde; Hydroquinone; Sodium; teichuronic acid (GlcA + GalNac, 45 repeating unit).
Boundary reactions, cytosol, both ways: 4,5-dihydroxy-2,3-pentanedione; Produced biomass; Peptidoglycan polymer (n-1 subunits).
Boundary reactions, extracellular space, both ways: 1,5-Diaminopentane; 2-Oxobutanoate; L-dopa; 4-Aminobenzoate; 4-Amino-5-hydroxymethyl-2-methylpyrimidine; 5-Fluorouracil; 5-Methyltetrahydrofolate; 7-Aminoclonazepam; Acetate; Acetaldehyde; N-acetyl-D-glucosamine; (R)-Acetoin; Adenine; Adenosine; Adenosylcobalamin; L-alanine; L-alanyl-L-aspartate; L-alanyl-L-glutamine; L-alanyl-L-glutamate; L-alanylglycine; L-alanyl-L-histidine; L-alanyl-L-leucine; L-alanyl-L-threonine; Allantoin; 7-Amino Nitrozepam; L-arabinose; Arbutin; L-arginine; Arsenobetaine; L-asparagine; L-aspartate; Biotin; calcium(2+); Cob(I)alamin; Cob(II)alamin; Cadmium; cellobiose; L-cysteinylglycine; Chloramphenicol; Choline; Choline sulfate; Citrate; Chloride; Carbon dioxide; Co2+; L-Carnitine; cytosine; crotonobetaine; Cu2+; L-cysteine; Clonazepam; Gemcitabine; 2,2-Difluorodeoxyuridine; Dopamine; 2-deoxy-D-ribose; Ethanolamine; Ethanol; 5-Fluorocytosine; Fe2+; Fe3+; Ferrichrome; Folate; Formate; D-Fructose; D-Galactose; galactitol; D-Glucosamine; gamma-butyrobetaine; D-glucose; D-gluconate; L-glutamine; L-glutamate; Glycine; Glycyl-L-asparagine; Glycyl-L-aspartate; glycine betaine; Glycerol; Gly-Cys; Glycyl-L-glutamine; Glycyl-L-glutamate; Glycylleucine; Glycyl-L-methionine; Glycylphenylalanine; Glycylproline; Glycyl-L-tyrosine; Guanine; proton; Water; Hydrogen sulfide; Hg2+; L-histidine; Hypoxanthine; L-isoleucine; potassium; Kestose (2 fru, 1 glc inulin-type fructo-oligosaccharide); Kestopentaose (4 fru, 1 glc inulin-type fructo-oligosaccharide); Kestotetraose (3 fru, 1 glc inulin-type fructo-oligosaccharide); D-lactate; L-lactate; Lactulose; Lactose; L-leucine; L-lysine; L-malate; Maltose; Maltohexaose; maltotriose; D-Mannose; D-Methionine; L-methionine; L-methionyl-L-alanine; L-methionine-R-sulfoxide; L-Methionine Sulfoxide; magnesium; Mn2+; D-Mannitol; Menaquinone 7; Menaquinone 8; Sodium; Nicotinate; Nitrosochloramphenicol; Ammonium; NMN; Nitrite; Nitrate; Nitrazepam, Benzalin, Neozepam; O2; Ornithine; Lead; L-phenylalanine; Protoheme; hydrogenphosphate; (R)-Pantothenate; Diphosphate; L-proline; Putrescine; Pyridoxamine; Pyridoxal; Pyridoxine; Pyruvate; Ubiquinone-8; R406; R788 (Fostamatinib); D-ribose; Riboflavin; Salicin; D-glucitol; L-serine; sulfate; Spermidine.
Boundary reactions, extracellular space, both ways: Succinate; Sucrose; 5,6,7,8-Tetrahydrofolate; Thiamin; L-threonine; trimethylamine; Trimethylamine N-oxide; Trehalose; L-tryptophan; Tyramine; L-tyrosine; uracil; Urea; L-valine; Xanthine; Zinc.

Genes: WOE_RS17800, WOE_RS03935, WOE_RS09230, WOE_RS11325, WOE_RS11770, WOE_RS17955, WOE_RS03955, WOE_RS11410, WOE_RS16630, WOE_RS07625, WOE_RS03950, WOE_RS16540, WOE_RS15025, WOE_RS11405, WOE_RS11465, WOE_RS10485, WOE_RS08400, WOE_RS04985, WOE_RS06245, WOE_RS03965, WOE_RS06895, WOE_RS06055, WOE_RS11930, WOE_RS03930, WOE_RS07630, WOE_RS11775, WOE_RS16330, WOE_RS04720, WOE_RS14835, WOE_RS04630, WOE_RS09025, WOE_RS13340, WOE_RS04625, WOE_RS14805, WOE_RS04655, WOE_RS08035, WOE_RS15010, WOE_RS04690, WOE_RS08855, WOE_RS04650, WOE_RS17130, WOE_RS03985, WOE_RS14840, WOE_RS08575, WOE_RS04755, WOE_RS18385, WOE_RS16335, WOE_RS04670, WOE_RS04765, WOE_RS17910, WOE_RS03925, WOE_RS04645, WOE_RS04635, WOE_RS04130, WOE_RS12360, WOE_RS07155, WOE_RS04725, WOE_RS04745, WOE_RS04640, WOE_RS13005, WOE_RS04365, WOE_RS03720, WOE_RS04705, WOE_RS04695, WOE_RS18320, WOE_RS06625, WOE_RS14880, WOE_RS12150, WOE_RS17670, WOE_RS04715, WOE_RS04600, WOE_RS04140, WOE_RS07650, WOE_RS16735, WOE_RS10990, WOE_RS08570, WOE_RS17695, WOE_RS08865, WOE_RS14270, WOE_RS16190, WOE_RS04675, WOE_RS13335, WOE_RS04925, WOE_RS09925, WOE_RS04660, WOE_RS15125, WOE_RS06415, WOE_RS06630, WOE_RS09250, WOE_RS04900, WOE_RS09650, WOE_RS04750, WOE_RS03960, WOE_RS04700, WOE_RS04595, WOE_RS16325, WOE_RS04685, WOE_RS09655, WOE_RS14465, WOE_RS08645, WOE_RS07640, WOE_RS16725, WOE_RS16395, WOE_RS06640, WOE_RS18325, WOE_RS04680, WOE_RS07645, WOE_RS04710, WOE_RS18390, WOE_RS04665, WOE_RS17945, WOE_RS03970, WOE_RS03920, WOE_RS13010, WOE_RS10035, WOE_RS10435, WOE_RS17805, WOE_RS11330, WOE_RS04760, WOE_RS11500, WOE_RS18415, WOE_RS18420, WOE_RS10030